376_genome (pavan-kumar-s/community_modelling): (aminomethyl)phosphonate degradation
Organism: an organism or community that the file does not name
4 reactions and 2 genes.

- PRPP + Adenine -> H+ + AMP + PPi in the cytosol. AMP:diphosphate phospho-D-ribosyltransferase (EC 2.4.2.7), encoded by NODE_1_614829_614302. KEGG R00190; MetaNetX MNXR95482.
- PRPP + Guanine -> H+ + PPi + GMP in the cytosol. GMP:diphosphate 5-phospho-alpha-D-ribosyltransferase (EC 2.4.2.7), encoded by NODE_1_614829_614302 or NODE_4_506931_507494. KEGG R01229; MetaNetX MNXR100409.
- PRPP + 5-Amino-4-imidazolecarboxyamide -> H+ + PPi + AICAR in the cytosol. 1-(5'-Phosphoribosyl)-5-amino-4-imidazolecarboxamide:pyrophosphate phosphoribosyltransferase (EC 2.4.2.7), encoded by NODE_1_614829_614302. KEGG R04378; MetaNetX MNXR95483.
- H+ + PPi + AICAR <-> PRPP + C04051 in the cytosol. adenine phosphoribosyltransferase (EC 2.4.2.7), encoded by NODE_1_614829_614302. KEGG R04378; MetaNetX MNXR95483.

Genes: NODE_1_614829_614302, NODE_4_506931_507494